MegaModel for ASV00362;seqs=60408;samples=206 from 1 members (ModelSEED/MicrobiomeNotebooks): Histidine metabolism
Organism: an organism or community that the file does not name
10 reactions and 10 genes.
The model file names no subsystems; reactions are grouped by the subsystem or pathway that their identifiers have in BiGG, VMH, KEGG or MetaCyc, so a group may be only a fragment of its pathway.

1. histidinol-phosphatase, EC 3.1.3.15
   L-Histidinol phosphate + H2O → L-Histidinol + phosphate  (cytosol)
   Genes: Guyana_massiliensis_LF_3.RAST.CDS.1663
   MetaNetX MNXR2969

2. L-histidinol:NAD+ oxidoreductase
   L-Histidinol + NAD+ ⇌ L-Histidinal + H+ + NADH  (cytosol)
   Genes: Guyana_massiliensis_LF_3.RAST.CDS.1670
   MetaNetX MNXR58251

3. L-histidinal:NAD+ oxidoreductase
   H2O + L-Histidinal + NAD+ → 2 H+ + L-histidine + NADH  (cytosol)
   Genes: Guyana_massiliensis_LF_3.RAST.CDS.1670
   MetaNetX MNXR59227

4. Phosphoribosylpyrophosphate Synthetase, EC 2.7.6.1
   ATP + alpha-D-Ribose 5-phosphate ⇌ AMP + H+ + 5-Phospho-alpha-D-ribose 1-diphosphate  (cytosol)
   Genes: Guyana_massiliensis_LF_3.RAST.CDS.2812
   MetaNetX MNXR103215

5. ATP phosphoribosyltransferase, EC 2.4.2.17
   ATP + 5-Phospho-alpha-D-ribose 1-diphosphate → 1-(5-Phosphoribosyl)-ATP + Diphosphate  (cytosol)
   Genes: Guyana_massiliensis_LF_3.RAST.CDS.1671 or (Guyana_massiliensis_LF_3.RAST.CDS.1672 and unknown gene)
   MetaNetX MNXR68424

6. phosphoribosyl-ATP pyrophosphatase, EC 3.6.1.31
   H2O + 1-(5-Phosphoribosyl)-ATP → H+ + Diphosphate + 1-(5-Phosphoribosyl)-AMP  (cytosol)
   Genes: Guyana_massiliensis_LF_3.RAST.CDS.1665 and Guyana_massiliensis_LF_3.RAST.CDS.1665
   MetaNetX MNXR4426

7. phosphoribosyl-AMP cyclohydrolase, EC 3.5.4.19
   1-(5-Phosphoribosyl)-AMP + H2O → 1-(5-Phosphoribosyl)-5-[(5-phosphoribosylamino)methylideneamino]imidazole-4-carboxamide  (cytosol)
   Genes: Guyana_massiliensis_LF_3.RAST.CDS.1665 and Guyana_massiliensis_LF_3.RAST.CDS.1665
   MetaNetX MNXR4424

8. 1-(5-phosphoribosyl)-5-[(5-phosphoribosylamino)methylideneamino)imidazole-4-carboxamide isomerase, EC 5.3.1.16
   1-(5-Phosphoribosyl)-5-[(5-phosphoribosylamino)methylideneamino]imidazole-4-carboxamide ⇌ 5-[(5-phospho-1-deoxyribulos-1-ylamino)methylideneamino]-1-(5-phosphoribosyl)imidazole-4-carboxamide  (cytosol)
   Genes: Guyana_massiliensis_LF_3.RAST.CDS.1667
   MetaNetX MNXR4439

9. Imidazole-glycerol-3-phosphate synthase, EC 2.4.2.-
   5-[(5-phospho-1-deoxyribulos-1-ylamino)methylideneamino]-1-(5-phosphoribosyl)imidazole-4-carboxamide + L-glutamine → D-erythro-1-(Imidazol-4-yl)glycerol 3-phosphate + 5-Amino-1-(5-Phospho-D-ribosyl)imidazole-4-carboxamide + L-glutamate + H+  (cytosol)
   Genes: Guyana_massiliensis_LF_3.RAST.CDS.1666 and Guyana_massiliensis_LF_3.RAST.CDS.1668
   MetaNetX MNXR31741

10. imidazoleglycerol-phosphate dehydratase, EC 4.2.1.19
   D-erythro-1-(Imidazol-4-yl)glycerol 3-phosphate → H2O + 3-(Imidazol-4-yl)-2-oxopropyl phosphate  (cytosol)
   Genes: Guyana_massiliensis_LF_3.RAST.CDS.1669
   MetaNetX MNXR3090

Genes: Guyana_massiliensis_LF_3.RAST.CDS.1671, Guyana_massiliensis_LF_3.RAST.CDS.1672, Guyana_massiliensis_LF_3.RAST.CDS.1670, Guyana_massiliensis_LF_3.RAST.CDS.1663, Guyana_massiliensis_LF_3.RAST.CDS.1666, Guyana_massiliensis_LF_3.RAST.CDS.1668, Guyana_massiliensis_LF_3.RAST.CDS.1669, Guyana_massiliensis_LF_3.RAST.CDS.1665, Guyana_massiliensis_LF_3.RAST.CDS.1667, Guyana_massiliensis_LF_3.RAST.CDS.2812